# Biosynthesis of amino acids - Solanum verrucosum
KEGG pathway sver01230
Organism: Solanum verrucosum (Eukaryotes > Plants > Eudicots > Nightshade family)
Genes are placed on KEGG's reference pathway by orthology. The organism may not use every step.
Only part of this genome's gene assignments is listed here.
Class: Pathway map

Histidine biosynthesis, PRPP => histidine (module M00026, complete in this genome):
Step 1: 5-Phospho-alpha-D-ribose 1-diphosphate => 1-(5-Phospho-D-ribosyl)-ATP. 1-(5-Phospho-D-ribosyl)-ATP + Diphosphate <=> ATP + 5-Phospho-alpha-D-ribose 1-diphosphate (R01071, EC 2.4.2.17). Catalysed by ATP phosphoribosyltransferase: 125815911.
Step 2: 1-(5-Phospho-D-ribosyl)-ATP => Phosphoribosyl-AMP. 1-(5-Phospho-D-ribosyl)-ATP + H2O <=> Phosphoribosyl-AMP + Diphosphate (R04035, EC 3.6.1.31). Catalysed by phosphoribosyl-AMP cyclohydrolase / phosphoribosyl-ATP pyrophosphohydrolase: 125828532.
Step 3: Phosphoribosyl-AMP => 5-(5-Phospho-D-ribosylaminoformimino)-1-(5-phosphoribosyl)-imidazole-4-carboxamide. Phosphoribosyl-AMP + H2O <=> 5-(5-Phospho-D-ribosylaminoformimino)-1-(5-phosphoribosyl)-imidazole-4-carboxamide (R04037, EC 3.5.4.19). Catalysed by phosphoribosyl-AMP cyclohydrolase / phosphoribosyl-ATP pyrophosphohydrolase: 125828532.
Step 4: 5-(5-Phospho-D-ribosylaminoformimino)-1-(5-phosphoribosyl)-imidazole-4-carboxamide => N-(5'-Phospho-D-1'-ribulosylformimino)-5-amino-1-(5''-phospho-D-ribosyl)-4-imidazolecarboxamide. Reaction R04640.
Step 5: N-(5'-Phospho-D-1'-ribulosylformimino)-5-amino-1-(5''-phospho-D-ribosyl)-4-imidazolecarboxamide => D-erythro-1-(Imidazol-4-yl)glycerol 3-phosphate. N-(5'-Phospho-D-1'-ribulosylformimino)-5-amino-1-(5''-phospho-D-ribosyl)-4-imidazolecarboxamide + L-Glutamine <=> D-erythro-1-(Imidazol-4-yl)glycerol 3-phosphate + 1-(5'-Phosphoribosyl)-5-amino-4-imidazolecarboxamide + L-Glutamate (R04558, EC 4.3.2.10). Catalysed by imidazole glycerol-phosphate synthase: 125840769.
Step 6: D-erythro-1-(Imidazol-4-yl)glycerol 3-phosphate => 3-(Imidazol-4-yl)-2-oxopropyl phosphate. Reaction R03457.
Step 7: 3-(Imidazol-4-yl)-2-oxopropyl phosphate => L-Histidinol phosphate. L-Histidinol phosphate + 2-Oxoglutarate <=> 3-(Imidazol-4-yl)-2-oxopropyl phosphate + L-Glutamate (R03243, EC 2.6.1.9). Catalysed by histidinol-phosphate aminotransferase: 125818667.
Step 8: L-Histidinol phosphate => L-Histidinol. L-Histidinol phosphate + H2O <=> L-Histidinol + Orthophosphate (R03013, EC 3.1.3.15). Catalysed by inositol-phosphate phosphatase / L-galactose 1-phosphate phosphatase / histidinol-phosphatase: 125816674.
Step 9: L-Histidinol => L-Histidinal. L-Histidinol + NAD+ <=> L-Histidinal + NADH + H+ (R03012, EC 1.1.1.23). Catalysed by histidinol dehydrogenase: 125836639.
Step 10: L-Histidinal => L-Histidine. L-Histidinal + H2O + NAD+ <=> L-Histidine + NADH + H+ (R01163, EC 1.1.1.23). Catalysed by histidinol dehydrogenase: 125836639.

Lysine biosynthesis, DAP aminotransferase pathway, aspartate => lysine (module M00527, complete in this genome):
Step 1: L-Aspartate => 4-Phospho-L-aspartate. ATP + L-Aspartate <=> ADP + 4-Phospho-L-aspartate (R00480, EC 2.7.2.4). Catalysed by aspartate kinase: 125813138.
Step 2: 4-Phospho-L-aspartate => L-Aspartate 4-semialdehyde. L-Aspartate 4-semialdehyde + Orthophosphate + NADP+ <=> 4-Phospho-L-aspartate + NADPH + H+ (R02291, EC 1.2.1.11). Catalysed by aspartate-semialdehyde dehydrogenase: 125813147.
Step 3: L-Aspartate 4-semialdehyde => (2S,4S)-4-Hydroxy-2,3,4,5-tetrahydrodipicolinate. Reaction R10147.
Step 4: (2S,4S)-4-Hydroxy-2,3,4,5-tetrahydrodipicolinate => 2,3,4,5-Tetrahydrodipicolinate. 2,3,4,5-Tetrahydrodipicolinate + NAD+ + H2O <=> (2S,4S)-4-Hydroxy-2,3,4,5-tetrahydrodipicolinate + NADH + H+ (R04198, EC 1.17.1.8). Catalysed by 4-hydroxy-tetrahydrodipicolinate reductase: 125816241. Alternatively: 2,3,4,5-Tetrahydrodipicolinate + NADP+ + H2O <=> (2S,4S)-4-Hydroxy-2,3,4,5-tetrahydrodipicolinate + NADPH + H+ (R04199, EC 1.17.1.8). Catalysed by 4-hydroxy-tetrahydrodipicolinate reductase: 125816241.
Step 5: 2,3,4,5-Tetrahydrodipicolinate => LL-2,6-Diaminoheptanedioate. Reaction R07613.
Step 6: LL-2,6-Diaminoheptanedioate <=> meso-2,6-Diaminoheptanedioate (R02735, EC 5.1.1.7). Catalysed by diaminopimelate epimerase: 125833403.
Step 7: meso-2,6-Diaminoheptanedioate => L-Lysine. Reaction R00451.

Serine biosynthesis, glycerate-3P => serine (module M00020, complete in this genome):
Step 1: 3-Phospho-D-glycerate <=> 3-Phosphonooxypyruvate. 3-Phospho-D-glycerate + NAD+ <=> 3-Phosphonooxypyruvate + NADH + H+ (R01513, EC 1.1.1.95). Catalysed by D-3-phosphoglycerate dehydrogenase / 2-oxoglutarate reductase: 125824057.
Step 2: 3-Phosphonooxypyruvate <=> O-Phospho-L-serine. O-Phospho-L-serine + 2-Oxoglutarate <=> 3-Phosphonooxypyruvate + L-Glutamate (R04173, EC 2.6.1.52). Catalysed by phosphoserine aminotransferase: 125822804.
Step 3: O-Phospho-L-serine => L-Serine. O-Phospho-L-serine + H2O <=> L-Serine + Orthophosphate (R00582, EC 3.1.3.3). Catalysed by phosphoserine phosphatase: 125807910.

Tryptophan biosynthesis, chorismate => tryptophan (module M00023, complete in this genome):
Step 1: Chorismate => Anthranilate. Chorismate + Ammonia <=> Anthranilate + Pyruvate + H2O (R00985, EC 4.1.3.27). Catalysed by anthranilate synthase component I: 125835125; anthranilate synthase component II: 125811492. Alternatively: Chorismate + L-Glutamine <=> Anthranilate + Pyruvate + L-Glutamate (R00986, EC 4.1.3.27). Catalysed by anthranilate synthase component I: 125835125; anthranilate synthase component II: 125811492.
Step 2: Anthranilate => N-(5-Phospho-D-ribosyl)anthranilate. Reaction R01073.
Step 3: N-(5-Phospho-D-ribosyl)anthranilate => 1-(2-Carboxyphenylamino)-1-deoxy-D-ribulose 5-phosphate. Reaction R03509.
Step 4: 1-(2-Carboxyphenylamino)-1-deoxy-D-ribulose 5-phosphate => Indoleglycerol phosphate. Reaction R03508.
Step 5: Indoleglycerol phosphate => L-Tryptophan. L-Serine + Indoleglycerol phosphate <=> L-Tryptophan + D-Glyceraldehyde 3-phosphate + H2O (R02722, EC 4.2.1.20). Catalysed by tryptophan synthase alpha chain: 125816425.

Ornithine biosynthesis, glutamate => ornithine (module M00028, partly present):
Step 1: L-Glutamate => N-Acetyl-L-glutamate. Reaction R00259.
Step 2: N-Acetyl-L-glutamate => N-Acetyl-L-glutamate 5-phosphate. ATP + N-Acetyl-L-glutamate <=> ADP + N-Acetyl-L-glutamate 5-phosphate (R02649, EC 2.7.2.8). Catalysed by acetylglutamate kinase: 125835941.
Step 3: N-Acetyl-L-glutamate 5-phosphate => N-Acetyl-L-glutamate 5-semialdehyde. N-Acetyl-L-glutamate 5-semialdehyde + Orthophosphate + NADP+ <=> N-Acetyl-L-glutamate 5-phosphate + NADPH + H+ (R03443, EC 1.2.1.38). Catalysed by N-acetyl-gamma-glutamyl-phosphate reductase: 125816159.
Step 4: N-Acetyl-L-glutamate 5-semialdehyde => N-Acetylornithine. N-Acetylornithine + 2-Oxoglutarate <=> N-Acetyl-L-glutamate 5-semialdehyde + L-Glutamate (R02283, EC 2.6.1.11). Catalysed by acetylornithine aminotransferase: 125827141.
Step 5: N-Acetylornithine => L-Ornithine. Reaction R00669 or R02282.

Urea cycle (module M00029, partly present):
Step 1: Ammonia => Carbamoyl phosphate. Reaction R00149.
Step 2: Carbamoyl phosphate + L-Ornithine => L-Citrulline. Reaction R01398.
Step 3: L-Citrulline + L-Aspartate => N-(L-Arginino)succinate. ATP + L-Citrulline + L-Aspartate <=> AMP + Diphosphate + N-(L-Arginino)succinate (R01954, EC 6.3.4.5). Catalysed by argininosuccinate synthase: 125829821.
Step 4: N-(L-Arginino)succinate => L-Arginine + Fumarate. N-(L-Arginino)succinate <=> Fumarate + L-Arginine (R01086, EC 4.3.2.1). Catalysed by argininosuccinate lyase: 125814130.
Step 5: L-Arginine => L-Ornithine + Urea. L-Arginine + H2O <=> L-Ornithine + Urea (R00551, EC 3.5.3.1). Catalysed by arginase: 125824867.

Isoleucine biosynthesis, pyruvate => 2-oxobutanoate (module M00535, partly present):
Step 1: Pyruvate => (R)-2-Methylmalate. Reaction R07399.
Step 2: (R)-2-Methylmalate => 2-Methylmaleate. (R)-2-Methylmalate <=> 2-Methylmaleate + H2O (R03896, EC 4.2.1.35). Catalysed by 3-isopropylmalate/(R)-2-methylmalate dehydratase large subunit: 125825950; 3-isopropylmalate/(R)-2-methylmalate dehydratase small subunit: 125838172.
Step 3: 2-Methylmaleate => D-erythro-3-Methylmalate. 2-Methylmaleate + H2O <=> D-erythro-3-Methylmalate (R03898, EC 4.2.1.35). Catalysed by 3-isopropylmalate/(R)-2-methylmalate dehydratase large subunit: 125825950; 3-isopropylmalate/(R)-2-methylmalate dehydratase small subunit: 125838172.
Step 4: D-erythro-3-Methylmalate => 2-Oxobutanoate. 2-Oxobutanoate + CO2 + NADH + H+ <=> D-erythro-3-Methylmalate + NAD+ (R00994, EC 1.1.1.85). Catalysed by 3-isopropylmalate dehydrogenase: 125821564.

Further reactions:
- 3-Methyl-2-oxobutanoic acid <=> L-Valine. L-Valine + 2-Oxoglutarate <=> 3-Methyl-2-oxobutanoic acid + L-Glutamate (R01214, EC 2.6.1.42). Catalysed by branched-chain amino acid aminotransferase: 125822262.
- (S)-3-Methyl-2-oxopentanoic acid <=> L-Isoleucine. L-Isoleucine + 2-Oxoglutarate <=> (S)-3-Methyl-2-oxopentanoic acid + L-Glutamate (R02199, EC 2.6.1.42). Catalysed by branched-chain amino acid aminotransferase: 125822262.
- L-Cystathionine => L-Homocysteine. L-Cystathionine + H2O <=> L-Homocysteine + Ammonia + Pyruvate (R01286, EC 4.4.1.13). Catalysed by cysteine-S-conjugate beta-lyase: 125806841.
- 2-Dehydro-3-deoxy-D-arabino-heptonate 7-phosphate => 3-Dehydroquinate. 2-Dehydro-3-deoxy-D-arabino-heptonate 7-phosphate <=> 3-Dehydroquinate + Orthophosphate (R03083, EC 4.2.3.4). Catalysed by 3-dehydroquinate synthase: 125821812.
- 3-Phospho-D-glyceroyl phosphate <=> 3-Phospho-D-glycerate. ATP + 3-Phospho-D-glycerate <=> ADP + 3-Phospho-D-glyceroyl phosphate (R01512, EC 2.7.2.3). Catalysed by phosphoglycerate kinase: 125809452, 125825499.
- 3-Phospho-D-glycerate <=> 2-Phospho-D-glycerate. 2-Phospho-D-glycerate <=> 3-Phospho-D-glycerate (R01518, EC 5.4.2.11, 5.4.2.12). Catalysed by 2,3-bisphosphoglycerate-independent phosphoglycerate mutase: 125835430; 2,3-bisphosphoglycerate-dependent phosphoglycerate mutase: 125840187.
- Phosphoenolpyruvate => Pyruvate. ATP + Pyruvate <=> ADP + Phosphoenolpyruvate (R00200, EC 2.7.1.40). Catalysed by pyruvate kinase: 125833201.
- (S)-1-Pyrroline-5-carboxylate => L-Proline. L-Proline + NADP+ <=> (S)-1-Pyrroline-5-carboxylate + NADPH + H+ (R01251, EC 1.5.1.2). Catalysed by pyrroline-5-carboxylate reductase: 125836553.
- Phenylpyruvate => L-Phenylalanine. L-Phenylalanine + 2-Oxoglutarate <=> Phenylpyruvate + L-Glutamate (R00694, EC 2.6.1.1, 2.6.1.9). Catalysed by aspartate aminotransferase, chloroplastic: 125828031; histidinol-phosphate aminotransferase: 125818667; bifunctional aspartate aminotransferase and glutamate/aspartate-prephenate aminotransferase: 125829487.
- 3-(4-Hydroxyphenyl)pyruvate => L-Tyrosine. L-Tyrosine + 2-Oxoglutarate <=> 3-(4-Hydroxyphenyl)pyruvate + L-Glutamate (R00734, EC 2.6.1.1, 2.6.1.9). Catalysed by aspartate aminotransferase, chloroplastic: 125828031; histidinol-phosphate aminotransferase: 125818667; bifunctional aspartate aminotransferase and glutamate/aspartate-prephenate aminotransferase: 125829487.
- Prephenate => L-Arogenate. Oxaloacetate + L-Arogenate <=> L-Aspartate + Prephenate (R01731, EC 2.6.1.78). Catalysed by bifunctional aspartate aminotransferase and glutamate/aspartate-prephenate aminotransferase: 125829487.
- Isocitrate => 2-Oxoglutarate. Isocitrate + NADP+ <=> 2-Oxoglutarate + CO2 + NADPH + H+ (R00267, EC 1.1.1.42). Catalysed by isocitrate dehydrogenase: 125811088.
- Prephenate => L-Arogenate. L-Arogenate + 2-Oxoglutarate <=> Prephenate + L-Glutamate (R07276, EC 2.6.1.79). Catalysed by bifunctional aspartate aminotransferase and glutamate/aspartate-prephenate aminotransferase: 125829487.
- L-Serine => O-Acetyl-L-serine. L-Serine + Acetyl-CoA <=> O-Acetyl-L-serine + CoA (R00586, EC 2.3.1.30). Catalysed by serine O-acetyltransferase: 125839915.
- D-Ribose 5-phosphate => 5-Phospho-alpha-D-ribose 1-diphosphate. ATP + D-Ribose 5-phosphate <=> AMP + 5-Phospho-alpha-D-ribose 1-diphosphate (R01049, EC 2.7.6.1). Catalysed by ribose-phosphate pyrophosphokinase: 125840580.
- alpha-Isopropylmalate => (2R,3S)-3-Isopropylmalate. (2R,3S)-3-Isopropylmalate <=> alpha-Isopropylmalate (R10170, EC 4.2.1.33). Catalysed by 3-isopropylmalate/(R)-2-methylmalate dehydratase large subunit: 125825950; 3-isopropylmalate/(R)-2-methylmalate dehydratase small subunit: 125838172.
- (2R,3S)-3-Isopropylmalate => 4-Methyl-2-oxopentanoate. (2R,3S)-3-Isopropylmalate + NAD+ <=> 4-Methyl-2-oxopentanoate + CO2 + NADH + H+ (R10052, EC 1.1.1.85). Catalysed by 3-isopropylmalate dehydrogenase: 125821564.
- L-Aspartate <=> Oxaloacetate. L-Aspartate + 2-Oxoglutarate <=> Oxaloacetate + L-Glutamate (R00355, EC 2.6.1.1). Catalysed by aspartate aminotransferase, chloroplastic: 125828031.
- L-Threonine <=> Glycine. L-Threonine <=> Glycine + Acetaldehyde (R00751, EC 4.1.2.48). Catalysed by threonine aldolase: 125819103.
- (S)-1-Pyrroline-5-carboxylate => L-Proline. L-Proline + NAD+ <=> (S)-1-Pyrroline-5-carboxylate + NADH + H+ (R01248, EC 1.5.1.2). Catalysed by pyrroline-5-carboxylate reductase: 125836553.
- L-Histidinol => L-Histidine. L-Histidinol + 2 NAD+ + H2O <=> L-Histidine + 2 NADH + 2 H+ (R01158, EC 1.1.1.23). Catalysed by histidinol dehydrogenase: 125836639.
- L-Leucine <=> 4-Methyl-2-oxopentanoate. L-Leucine + 2-Oxoglutarate <=> 4-Methyl-2-oxopentanoate + L-Glutamate (R01090, EC 2.6.1.42). Catalysed by branched-chain amino acid aminotransferase: 125822262.

Other genes on the map:
- 125833249: glutamate synthase (NADH) [K00264; EC 1.4.1.14]

Modules complete in this genome:
- Lysine biosynthesis, DAP aminotransferase pathway, aspartate => lysine (M00527)
- Serine biosynthesis, glycerate-3P => serine (M00020)
- Cysteine biosynthesis, serine => cysteine (M00021)
- Tryptophan biosynthesis, chorismate => tryptophan (M00023)
- Histidine biosynthesis, PRPP => histidine (M00026)
- Citrate cycle, first carbon oxidation, oxaloacetate => 2-oxoglutarate (M00010)
- PRPP biosynthesis, ribose-5P => PRPP (M00005)
- Isoleucine biosynthesis, threonine => 2-oxobutanoate => isoleucine (M00570)
- Leucine biosynthesis, 2-oxoisovalerate => 2-oxoisocaproate (M00432)
